Cardiolipin Biosynthesis CL(16:0/16:0/16:1(11Z)/22:1(11Z)) (SMP0011563, PW012421)

Organism: Saccharomyces cerevisiae
Category: Metabolite Pathway / Metabolic

Summary
The biosynthesis of cardiolipin (CL) begins in the endoplasmic reticulum. Glycerone phosphate interacts with an NADPH resulting in the release of NADP and glycerol 3-phosphate. Glycerol 3-phosphate reacts with glycerol-3-phosphate O-acyltransferase resulting in the release of 1-acyl-sn-glycerol 3-phosphate (lysophosphatidic acid or LysoPA). The resulting compound reacts with an acyl-CoA via lysophosphatidate acyltransferase, resulting in the release of a phosphatidic acid (PA or 1,2-diacyl-sn-glycerol 3-phosphate). Phosphatidic acid is transported to the mitochondrial outer membrane. Once in, it gets transported into the mitochondrial inner membrane. The phosphatidic acid reacts with cytidine triphosphate through a phosphatidate cytidyltransferase resulting in the release of a CDP-diacylglycerol (CDP-DG). The resulting compound reacts with a glycerol 3-phosphate through a CDP-diacylglycerol-glycerol-3-phosphate 3-phosphatidyltransferase resulting in the release of cytidine monophosphate and phosphatidylglycerophosphate (PGP). PGP reacts with phosphatidylglycerophosphatase GEP4 resulting in the release of phosphatidylglycerol (PG). PG reacts with a CDP-DG through a cardiolipin synthase resulting in the release of CL and cytidine monophosphate. Cardiolipin remodelling begins with the removal of an acyl chain to form 1-monolysocardiolipin (1-MLCL) via the lipase Cld1p. This is followed by the enzyme Taz1p transferring an acyl chain from a phospholipid (e.g. phosphatidylcholine) to reform cardiolipin.

Steps
1. Hydrogen Ion + Glycerone phosphate + NADPH => NADP + Glycerol 3-phosphate
2. (2E)-Hexadecenoyl-CoA + Glycerol 3-phosphate => Coenzyme A + 1-palmitoylglycerol 3-phosphate; catalysed by Glycerol-3-phosphate O-acyltransferase (GPT2, SCT1)
3. Palmityl-CoA + 1-palmitoylglycerol 3-phosphate => Coenzyme A + PA(16:0/16:0); catalysed by oleoyl-CoA: lysophosphatidate acyltransferase (LOA1, ALE1, TGL4, SLC1, TGL5)
4. Transport: PA(16:0/16:0) [Mitochondrial Outer Membrane] => PA(16:0/16:0) [Inner Membrane]; transporter: Ups1/Mdm35p heterodimer (UPS1, MDM35)
5. Transport: PA(16:0/16:0) [Endoplasmic Reticulum] => PA(16:0/16:0) [Mitochondrial Outer Membrane]; transporter: ERMES COMPLEX (MMM1, MDM12, MDM10, MDM34)
6. Cytidine triphosphate + Hydrogen Ion + PA(16:0/16:0) => Pyrophosphate + CDP-DG(16:0/16:0); catalysed by Phosphatidate cytidylyltransferase (CDS1, TAM41); EC 2.7.7.41
7. Glycerol 3-phosphate + CDP-DG(16:0/16:0) => Cytidine monophosphate + PGP(16:0/16:0) + Hydrogen Ion; catalysed by CDP-diacylglycerol--glycerol-3-phosphate 3-phosphatidyltransferase (PGS1); EC 2.7.8.5
8. Water + PGP(16:0/16:0) => PG(16:0/16:0) + Phosphate; catalysed by Phosphatidylglycerophosphatase GEP4, mitochondrial (GEP4); EC 3.1.3.27
9. PG(16:0/16:0) + CDP-DG(16:0/16:0) => Cytidine monophosphate + Hydrogen Ion + CL(16:0/16:0/16:1(11Z)/22:1(11Z)); catalysed by Cardiolipin synthase (CMP-forming) (CRD1); EC 2.7.8.41
10. CL(16:0/16:0/16:1(11Z)/22:1(11Z)) => CL(16:0/16:0/16:1(11Z)/22:1(11Z)) (the change is not specified)
11. CL(16:0/16:0/16:1(11Z)/22:1(11Z)) => 1-MLCL(0:0/16:0/16:0/16:0); catalysed by lipase Cldp1 (CENPK1137D_3078)
12. 1-MLCL(0:0/16:0/16:0/16:0) => 2-MLCL(16:0/16:0/16:0/0:0)
13. 2-MLCL(16:0/16:0/16:0/0:0) => 2-MLCL(16:0/16:0/16:0/0:0) (the change is not specified)
14. 2-MLCL(16:0/16:0/16:0/0:0) => CL(16:0/16:0/16:1(11Z)/22:1(11Z)); catalysed by transacylase Taz1p (CENPK1137D_1833)

Proteins
Glycerol-3-phosphate O-acyltransferase 2 (GPT2, P36148); Glycerol-3-phosphate O-acyltransferase 1 (SCT1, P32784); acyl-CoA:lyso-phospholipid acyltransferase (ALE1, Q08548); Probable 1-acyl-sn-glycerol-3-phosphate acyltransferase (SLC1, P33333); Lipase 4 (TGL4, P36165); Lysophosphatidic acid:oleoyl-CoA acyltransferase 1 (LOA1, Q06508); Lipase 5 (TGL5, Q12043); CDP-diacylglycerol--glycerol-3-phosphate 3-phosphatidyltransferase (PGS1, P25578); Phosphatidate cytidylyltransferase, mitochondrial (TAM41, P53230); Phosphatidylglycerophosphatase GEP4, mitochondrial (GEP4, P38812); Protein UPS1, mitochondrial (UPS1, Q05776); Mitochondrial distribution and morphology protein 34 (MDM34, P53083); Phosphatidate cytidylyltransferase (CDS1, P38221); Mitochondrial distribution and morphology protein 35 (MDM35, O60200); Maintenance of mitochondrial morphology protein 1 (MMM1, P41800); Mitochondrial distribution and morphology protein 10 (MDM10, P18409); Mitochondrial distribution and morphology protein 12 (MDM12, Q92328); Cardiolipin synthase (CMP-forming) (CRD1, Q07560); lipase Cldp1 (CENPK1137D_3078, N1P9W4); transacylase Taz1p (CENPK1137D_1833, N1NWI7)

Metabolites
(2E)-Hexadecenoyl-CoA; 1-MLCL(0:0/16:0/16:0/16:0); 1-palmitoylglycerol 3-phosphate; 2-MLCL(16:0/16:0/16:0/0:0); CDP-DG(16:0/16:0); CL(16:0/16:0/16:1(11Z)/22:1(11Z)); Coenzyme A; Cytidine monophosphate; Cytidine triphosphate; Glycerol 3-phosphate; Glycerone phosphate; Hydrogen Ion; NADP; NADPH; PA(16:0/16:0); PG(16:0/16:0); PGP(16:0/16:0); Palmityl-CoA; Phosphate; Pyrophosphate; Water

References
PMID 8196651, PMID 7961476, PMID 15210723, PMID 7476212, PMID 8789261, PMID 9169874, PMID 11544256, PMID 8196765, PMID 24374639, PMID 7608137, PMID 1332308, PMID 8972579, PMID 8203164